AGORA2 Citrobacter freundii GTC 09479: Glutamate metabolism
Organism: Citrobacter freundii GTC 09479
14 reactions and 22 genes.

1. D-Glutamate hydro-lyase (cyclizing)
   D-Glutamate ⇌ 5-Oxo-D-proline + Water  (cytosol)
   Genes: H262_RS09510

2. glutamate racemase, EC 5.1.1.3
   D-Glutamate ⇌ L-glutamate  (cytosol)
   Genes: 1288347.3.4407.peg

3. L-Alanine Transaminase, EC 2.6.1.2
   2-Oxoglutarate + L-alanine ⇌ L-glutamate + Pyruvate  (cytosol)
   Genes: 1288347.3.1965.peg

4. ATP:L-glutamate 1-phosphotransferase
   ATP + L-glutamate + proton ⇌ ADP + L-Glutamyl 1-phosphate  (cytosol)
   Genes: pgk or H262_RS07280

5. Glutamine Synthetase, EC 6.3.1.2
   ATP + L-glutamate + Ammonium → ADP + L-glutamine + proton + hydrogenphosphate  (cytosol)
   Genes: 1288347.3.4511_18.peg

6. glutaminase, EC 1.4.1.13, 1.4.7.1, 3.5.1.2, 3.5.1.38, 4.3.3.6, 6.3.4.2, 6.3.5.2, 6.3.5.4, 6.3.5.5
   L-glutamine + Water → L-glutamate + Ammonium  (cytosol)
   Genes: 1288347.3.255.peg or 1288347.3.3936.peg

7. Glutamate Decarboxylase, EC 4.1.1.15
   L-glutamate + proton → 4-Aminobutanoate + Carbon dioxide  (cytosol)
   Genes: speA or WP_003844782.1

8. 4-aminobutyrate transaminase, EC 2.6.1.19
   4-Aminobutanoate + 2-Oxoglutarate → L-glutamate + Succinic semialdehyde  (cytosol)
   Genes: H262_RS08940 or H262_RS22060

9. glutamate dehydrogenase (NAD), EC 1.4.1.4
   L-glutamate + Water + Nicotinamide adenine dinucleotide → 2-Oxoglutarate + proton + Nicotinamide adenine dinucleotide - reduced + Ammonium  (cytosol)
   Genes: 1288347.3.692.peg

10. glutamate dehydrogenase (NADP), EC 1.4.1.4
   L-glutamate + Water + Nicotinamide adenine dinucleotide phosphate ⇌ 2-Oxoglutarate + proton + Nicotinamide adenine dinucleotide phosphate - reduced + Ammonium  (cytosol)
   Genes: 1288347.3.3352_8.peg or 1288347.3.692.peg

11. L-Glutamate:NADP+ oxidoreductase (transaminating), EC 1.4.1.13
   2 L-glutamate + Nicotinamide adenine dinucleotide phosphate ⇌ 2-Oxoglutarate + L-glutamine + proton + Nicotinamide adenine dinucleotide phosphate - reduced  (cytosol)
   Genes: H262_RS14780 and (H262_RS14785 or H262_RS03680)

12. glutamate synthase (NADH2), EC 1.4.1.13
   2-Oxoglutarate + L-glutamine + proton + Nicotinamide adenine dinucleotide - reduced → 2 L-glutamate + Nicotinamide adenine dinucleotide  (cytosol)
   Genes: 1288347.3.1617_2.peg or 1288347.3.1618_1.peg or 1288347.3.2685_2.peg or 1288347.3.3864_2.peg

13. 1-pyrroline-5-carboxylate dehydrogenase, EC 1.5.1.12
   1-Pyrroline-5-carboxylate + 2 Water + Nicotinamide adenine dinucleotide → L-glutamate + proton + Nicotinamide adenine dinucleotide - reduced  (cytosol)
   Genes: H262_RS05130

14. 1-pyrroline-5-carboxylate dehydrogenase, EC 1.5.1.12
   L-Glutamate 5-semialdehyde + Water + Nicotinamide adenine dinucleotide → L-glutamate + 2 proton + Nicotinamide adenine dinucleotide - reduced  (cytosol)
   Genes: H262_RS05130

Genes: H262_RS08940, H262_RS22060, 1288347.3.1965.peg, pgk, H262_RS07280, 1288347.3.4511_18.peg, speA, WP_003844782.1, 1288347.3.692.peg, 1288347.3.3352_8.peg, H262_RS09510, 1288347.3.255.peg, 1288347.3.3936.peg, H262_RS14780, H262_RS14785, H262_RS03680, 1288347.3.4407.peg, 1288347.3.1617_2.peg, 1288347.3.1618_1.peg, 1288347.3.2685_2.peg, 1288347.3.3864_2.peg, H262_RS05130